CS_bin_1_pep (JianfengLiu1/Biohydrogen_GEMs_iMeta): Alternate Carbon Metabolism
Organism: an organism or community that the file does not name
46 reactions and 25 genes.
The model file names no subsystems; reactions are grouped by the subsystem or pathway that their identifiers have in BiGG, VMH, KEGG or MetaCyc, so a group may be only a fragment of its pathway.

- N-acetylmuramate 6-phosphate + H2O → N-Acetyl-D-glucosamine 6-phosphate + D-Lactate in the cytosol. N-acetylmuramate 6-phosphate hydrolase (EC 4.2.1.126), encoded by CS_bin_1_GM001181.
- N-Acetyl-D-mannosamine 6-phosphate ⇌ N-Acetyl-D-glucosamine 6-phosphate in the cytosol. N-acetylmannosamine 6-phosphate epimerase (EC 5.1.3.9), no gene assigned.
- D-Glyceraldehyde + H+ + NADH ⇌ Glycerol + NAD+ in the cytosol. Alcohol dehydrogenase (glycerol) (EC 1.1.1.21, 1.1.1.72), encoded by CS_bin_1_GM001394.
- Glycerol + NAD+ → Dihydroxyacetone + H+ + NADH in the cytosol. Glycerol dehydrogenase (EC 1.1.1.6), no gene assigned.
- Dihydroxyacetone + Phosphoenolpyruvate → Dihydroxyacetone phosphate + Pyruvate in the cytosol. Dihydroxyacetone phosphotransferase (EC 2.7.1.121), encoded by CS_bin_1_GM000764.
- Glycerol 3-phosphate + NADP+ ⇌ Dihydroxyacetone phosphate + H+ + NADPH in the cytosol. Glycerol-3-phosphate dehydrogenase (NADP) (EC 1.1.1.94), encoded by CS_bin_1_GM001506.
- Butanol + NAD+ ⇌ Butanal + H+ + NADH in the cytosol. Alcohol dehydrogenase (butanol) (EC 1.1.1.-), encoded by CS_bin_1_GM001394.
- Butanal + H2O + NAD+ → Butyrate (n-C4:0) + 2 H+ + NADH in the cytosol. Aldehyde dehydrogenase (butanal, NAD), no gene assigned.
- Cyclic diguanosine monophosphate + H2O → 5-Phosphoguanylyl(3->5)guanosine + H+ in the cytosol. 3,5-cyclic-nucleotide phosphodiesterase, encoded by CS_bin_1_GM001654 or CS_bin_1_GM002117.
- 2,3-diaminopropionate + H2O + H+ → 2 Ammonium + Pyruvate in the cytosol. 2,3-diaminopropionate amonnia lyase (EC 4.3.1.15), encoded by CS_bin_1_GM000460.
- ATP + Deoxyribose → 2-Deoxy-D-ribose 5-phosphate + ADP + H+ in the cytosol. Deoxyribokinase (EC 2.7.1.15), no gene assigned.
- 2-Deoxy-D-ribose 5-phosphate → Acetaldehyde + Glyceraldehyde 3-phosphate in the cytosol. Deoxyribose-phosphate aldolase (EC 4.1.2.4), encoded by CS_bin_1_GM001875.
- Acetaldehyde + H2O + NAD+ → Acetate + 2 H+ + NADH in the cytosol. Aldehyde dehydrogenase (acetaldehyde, NAD) (EC 1.2.1.3, 1.2.1.5), encoded by CS_bin_1_GM000904.
- 2-Deoxy-D-ribose 1-phosphate ⇌ 2-Deoxy-D-ribose 5-phosphate in the cytosol. Phosphopentomutase 2 (deoxyribose) (EC 5.4.2.7), encoded by CS_bin_1_GM001876.
- ATP + D-Fructose 1-phosphate → ADP + D-Fructose 1,6-bisphosphate + H+ in the cytosol. Fructose-1-phosphate kinase (EC 2.7.1.56), no gene assigned.
- ATP + D-Fructose → ADP + D-Fructose 6-phosphate + H+ in the cytosol. Hexokinase (D-fructose:ATP) (EC 2.7.1.1, 2.7.1.4), no gene assigned.
- D-Mannitol 1-phosphate + NAD+ ⇌ D-Fructose 6-phosphate + H+ + NADH in the cytosol. Mannitol-1-phosphate 5-dehydrogenase (EC 1.1.1.17), no gene assigned.
- D-Mannose 6-phosphate ⇌ D-Fructose 6-phosphate in the cytosol. Mannose-6-phosphate isomerase (EC 5.3.1.8), encoded by CS_bin_1_GM001532.
- H+ + Hydroxypyruvate + NADH → (R)-Glycerate + NAD+ in the cytosol. Hydroxypyruvate reductase (NADH) (EC 1.1.1.26, 1.1.1.29, 1.1.1.81), encoded by CS_bin_1_GM000011.
- H+ + Hydroxypyruvate + NADPH → (R)-Glycerate + NADP+ in the cytosol. Hydroxypyruvate reductase (NADPH) (EC 1.1.1.79, 1.1.1.81), encoded by CS_bin_1_GM000011.
- FAD + Isovaleryl-CoA ⇌ 3-Methylbut-2-enoyl-CoA + FADH2 in the cytosol. 3-Methylbutanoyl-CoA:(acceptor) 2,3-oxidoreductase (EC 1.3.8.4, 1.3.8.7, 1.3.99.10), no gene assigned.
- 2-Methylcitrate → Cis-2-Methylaconitate + H2O in the cytosol. 2-methylcitrate dehydratase (EC 4.2.1.79), no gene assigned.
- Cis-2-Methylaconitate + H2O ⇌ Methylisocitrate in the cytosol. 2-methylisocitrate dehydratase (EC 4.2.1.99), encoded by CS_bin_1_GM001809.
- 2-Oxobutanoate + CoA → Formate + Propanoyl-CoA in the cytosol. 2-Oxobutanoate formate lyase (EC 2.3.1.54), no gene assigned.
- Propanoyl-CoA + Succinate → Propionate (n-C3:0) + Succinyl-CoA in the cytosol. Propanoyl-CoA: succinate CoA-transferase (EC 2.8.3.1), no gene assigned.
- Succinyl-CoA → (R)-Methylmalonyl-CoA in the cytosol. Methylmalonyl-CoA mutase (EC 5.4.99.2), encoded by CS_bin_1_GM000375 and CS_bin_1_GM001094.
- (R)-Methylmalonyl-CoA ⇌ (S)-Methylmalonyl-CoA in the cytosol. Methylmalonyl-CoA epimerase (EC 5.1.99.1), encoded by CS_bin_1_GM001092.
- H+ + (S)-Methylmalonyl-CoA → CO2 + Propanoyl-CoA in the cytosol. Methylmalonyl-CoA decarboxylase (EC 4.1.1.41, 4.1.1.9), no gene assigned.
- Phosphate + Propanoyl-CoA → CoA + Propanoyl phosphate in the cytosol. Phosphate acetyltransferase (EC 2.3.1.222, 2.3.1.8), encoded by CS_bin_1_GM001828.
- 2-Phosphoglycolate + H2O → Glycolate + Phosphate in the cytosol. Phosphoglycolate phosphatase (EC 3.1.3.18), encoded by CS_bin_1_GM000333.
- Glycolate + Menaquinone 8 → Glyoxylate + Menaquinol 8 in the cytosol. Glycolate oxidase, encoded by CS_bin_1_GM001821.
- D-Mannose 1-phosphate ⇌ D-Mannose 6-phosphate in the cytosol. Phosphomannomutase (EC 5.4.2.8), encoded by CS_bin_1_GM000048 or CS_bin_1_GM001532.
- Alpha-D-Ribose 1-phosphate ⇌ Alpha-D-Ribose 5-phosphate in the cytosol. Phosphopentomutase (EC 5.4.2.2, 5.4.2.7), encoded by CS_bin_1_GM001876.
- H2O + Trehalose → 2 D-Glucose in the periplasm. Alpha,alpha-trehalase (periplasm) (EC 3.2.1.28), no gene assigned.
- UDPglucose ⇌ UDPgalactose in the cytosol. UDPglucose 4-epimerase (EC 5.1.3.2), encoded by CS_bin_1_GM001445 or CS_bin_1_GM001670.
- Alpha-D-Galactose 1-phosphate + UDPglucose ⇌ D-Glucose 1-phosphate + UDPgalactose in the cytosol. UDPglucose--hexose-1-phosphate uridylyltransferase (EC 2.7.7.12), encoded by CS_bin_1_GM001548.
- FAD + Pentanoyl-CoA ⇌ FADH2 + Pent-2-enoyl-CoA in the cytosol. Acyl-CoA dehydrogenase (pentanoyl-CoA), encoded by CS_bin_1_GM002245.
- Maltose + Maltotriose → D-Glucose + Maltotetraose in the cytosol. Amylomaltase (maltotriose) (EC 2.4.1.25), encoded by CS_bin_1_GM000623.
- Maltose + Maltotetraose → D-Glucose + Maltopentaose in the cytosol. Amylomaltase (maltotetraose) (EC 2.4.1.25), encoded by CS_bin_1_GM000623.
- Maltose + Maltopentaose → D-Glucose + Maltohexaose in the cytosol. Amylomaltase (maltopentaose) (EC 2.4.1.25), encoded by CS_bin_1_GM000623.
- Maltose + Maltohexaose → D-Glucose + Maltoheptaose in the cytosol. Amylomaltase (maltohexaose) (EC 2.4.1.25), encoded by CS_bin_1_GM000623.
- H2O + Maltoheptaose → D-Glucose + Maltohexaose in the cytosol. Maltodextrin glucosidase (maltoheptaose) (EC 3.2.1.20), no gene assigned.
- H2O + Maltohexaose → D-Glucose + Maltopentaose in the cytosol. Maltodextrin glucosidase (maltohexaose) (EC 3.2.1.20), no gene assigned.
- H2O + Maltopentaose → D-Glucose + Maltotetraose in the cytosol. Maltodextrin glucosidase (maltopentaose) (EC 3.2.1.20, 3.2.1.74), no gene assigned.
- H2O + Maltotetraose → D-Glucose + Maltotriose in the cytosol. Maltodextrin glucosidase (maltotetraose), no gene assigned.
- H2O + Maltotriose → D-Glucose + Maltose in the cytosol. Maltodextrin glucosidase (maltotriose) (EC 3.2.1.20), no gene assigned.